One subsystem of C_beijerinckii_791 (DriesClose/Validation-PaRMMoSaHN), a genome-scale metabolic model of an organism or community that the file does not name: 34 reactions and 1 gene.

1. Butanoate:CoA ligase (AMP-forming), EC 6.2.1.3
   ATP + CoA + Butyrate => PPi + H+ + AMP + Butyryl-CoA  (cytosol)
   Genes: HFBJIN_10905

2. Palmitate:CoA ligase (AMP-forming), EC 6.2.1.3
   ATP + CoA + Palmitate => PPi + H+ + AMP + Palmitoyl-CoA  (cytosol)
   Genes: HFBJIN_10905

3. Ferulate:CoA ligase (AMP-forming), EC 6.2.1.34
   ATP + CoA + Ferulate => PPi + H+ + AMP + Feruloyl-CoA  (cytosol)
   Genes: HFBJIN_10905

4. FACOAL140(ISO), EC 6.2.1.3
   ATP + CoA + fa1 => PPi + AMP + fa1coa  (cytosol)
   Genes: HFBJIN_10905

5. FACOAL150(anteiso), EC 6.2.1.3
   ATP + CoA + fa4 => PPi + AMP + fa4coa  (cytosol)
   Genes: HFBJIN_10905

6. FACOAL150(ISO), EC 6.2.1.3
   ATP + CoA + fa3 => PPi + AMP + fa3coa  (cytosol)
   Genes: HFBJIN_10905

7. FACOAL160(ISO), EC 6.2.1.3
   ATP + CoA + fa6 => PPi + AMP + fa6coa  (cytosol)
   Genes: HFBJIN_10905

8. FACOAL170(anteiso), EC 6.2.1.3
   ATP + CoA + fa12 => PPi + AMP + fa12coa  (cytosol)
   Genes: HFBJIN_10905

9. FACOAL170(ISO), EC 6.2.1.3
   ATP + CoA + fa11 => PPi + AMP + fa11coa  (cytosol)
   Genes: HFBJIN_10905

10. acyl-coenzyme A ligase, EC 6.2.1.3
   ATP + CoA + Myristic acid => PPi + H+ + AMP + Myristoyl-CoA  (cytosol)
   Genes: HFBJIN_10905

11. fatty-acid-CoA ligase (decanoate transport via vectoral Co-A coupling), EC 6.2.1.3
   ATP [cytosol] + CoA [cytosol] + H+ [extracellular space] + Decanoate [extracellular space] => PPi [cytosol] + 2 H+ [cytosol] + AMP [cytosol] + Decanoyl-CoA [cytosol]
   Genes: HFBJIN_10905

12. fatty-acid-CoA ligase (dodecanoate transport via vectoral Co-A coupling), EC 6.2.1.3
   ATP [cytosol] + CoA [cytosol] + H+ [extracellular space] + ddca [extracellular space] => PPi [cytosol] + 2 H+ [cytosol] + AMP [cytosol] + Lauroyl-CoA [cytosol]
   Genes: HFBJIN_10905

13. fatty-acid-CoA ligase (tetradecanoate transport via vectoral Co-A coupling), EC 6.2.1.3
   ATP [cytosol] + CoA [cytosol] + H+ [extracellular space] + Myristic acid [extracellular space] => PPi [cytosol] + 2 H+ [cytosol] + AMP [cytosol] + Myristoyl-CoA [cytosol]
   Genes: HFBJIN_10905

14. fatty-acid-CoA ligase (tetradecenoate transport via vectoral Co-A coupling), EC 6.2.1.3
   ATP [cytosol] + CoA [cytosol] + H+ [extracellular space] + tetradecenoate [extracellular space] => PPi [cytosol] + H+ [cytosol] + AMP [cytosol] + Tetradecenoyl-CoA [cytosol]
   Genes: HFBJIN_10905

15. fatty-acid-CoA ligase (hexadecanoate transport via vectoral Co-A coupling), EC 6.2.1.3
   ATP [cytosol] + CoA [cytosol] + H+ [extracellular space] + Palmitate [extracellular space] => PPi [cytosol] + 2 H+ [cytosol] + AMP [cytosol] + Palmitoyl-CoA [cytosol]
   Genes: HFBJIN_10905

16. fatty-acid-CoA ligase (hexadecenoate transport via vectoral Co-A coupling), EC 6.2.1.3
   ATP [cytosol] + CoA [cytosol] + H+ [extracellular space] + hexadecenoate [extracellular space] => PPi [cytosol] + H+ [cytosol] + AMP [cytosol] + Hexadecenoyl-CoA [cytosol]
   Genes: HFBJIN_10905

17. fatty-acid-CoA ligase (octadecanoate transport via vectoral Co-A coupling), EC 6.2.1.3
   ATP [cytosol] + CoA [cytosol] + H+ [extracellular space] + ocdca [extracellular space] => PPi [cytosol] + 2 H+ [cytosol] + AMP [cytosol] + strcoa [cytosol]
   Genes: HFBJIN_10905

18. fatty-acid-CoA ligase (octadecenoate transport via vectoral Co-A coupling), EC 6.2.1.3
   ATP [cytosol] + CoA [cytosol] + H+ [extracellular space] + octadecenoate [extracellular space] => PPi [cytosol] + H+ [cytosol] + AMP [cytosol] + Octadecenoyl-CoA [cytosol]
   Genes: HFBJIN_10905

19. fatty-acid-CoA ligase (hexanoate transport via vectoral Co-A coupling), EC 6.2.1.3
   ATP [cytosol] + CoA [cytosol] + H+ [extracellular space] + Hexanoate [extracellular space] => PPi [cytosol] + 2 H+ [cytosol] + AMP [cytosol] + Hexanoyl-CoA [cytosol]
   Genes: HFBJIN_10905

20. fatty-acid-CoA ligase (octanoate transport via vectoral Co-A coupling), EC 6.2.1.3
   ATP [cytosol] + CoA [cytosol] + H+ [extracellular space] + octanoate [extracellular space] => PPi [cytosol] + 2 H+ [cytosol] + AMP [cytosol] + Octanoyl-CoA [cytosol]
   Genes: HFBJIN_10905

21. octanoyl-CoA ligase, EC 6.2.1.3
   ATP + CoA + octanoate => PPi + H+ + AMP + Octanoyl-CoA  (cytosol)
   Genes: HFBJIN_10905

22. fatty-acid--CoA ligase (octadecynoate), EC 6.2.1.3
   ATP + CoA + octadecynoate => PPi + AMP + Octadecynoyl-CoA  (cytosol)
   Genes: HFBJIN_10905

23. acyl-coenzyme A ligase, EC 6.2.1.3
   ATP + CoA + ocdca => PPi + H+ + AMP + strcoa  (cytosol)
   Genes: HFBJIN_10905

24. acyl-coenzyme A ligase, EC 6.2.1.3
   ATP + CoA + ddca => PPi + H+ + AMP + Lauroyl-CoA  (cytosol)
   Genes: HFBJIN_10905

25. fatty-acid--CoA ligase (decanoate), peroxisomal, EC 6.2.1.3
   ATP + CoA + Decanoate => PPi + H+ + AMP + Decanoyl-CoA  (cytosol)
   Genes: HFBJIN_10905

26. fatty-acid--CoA ligase (Iso-C16:1), EC 6.2.1.3
   ATP + CoA + Fatty acid (Iso-C16:1) <=> PPi + H+ + AMP + Iso-C16:1 CoA  (cytosol)
   Genes: HFBJIN_10905

27. fatty-acid--CoA ligase (anteiso-C17:1), EC 6.2.1.3
   ATP + CoA + Fatty acid (Anteiso-C17:1) <=> PPi + H+ + AMP + Anteiso-C17:1 CoA  (cytosol)
   Genes: HFBJIN_10905

28. fatty-acid--CoA ligase (Iso-C17:1), EC 6.2.1.3
   ATP + CoA + Fatty acid (Iso-C17:1) <=> PPi + H+ + AMP + Iso-C17:1 CoA  (cytosol)
   Genes: HFBJIN_10905

29. fatty-acid--CoA ligase (Iso-C14:0), EC 6.2.1.3
   ATP + CoA + fa1 => PPi + AMP + Iso-C14:0 CoA  (cytosol)
   Genes: HFBJIN_10905

30. fatty-acid--CoA ligase (anteiso-C15:0), EC 6.2.1.3
   ATP + CoA + fa4 => PPi + AMP + Anteiso-C15:0 CoA  (cytosol)
   Genes: HFBJIN_10905

31. fatty-acid--CoA ligase (Iso-C15:0), EC 6.2.1.3
   ATP + CoA + fa3 => PPi + AMP + Iso-C15:0 CoA  (cytosol)
   Genes: HFBJIN_10905

32. fatty-acid--CoA ligase (Iso-C16:0), EC 6.2.1.3
   ATP + CoA + fa6 => PPi + AMP + Iso-C16:0 CoA  (cytosol)
   Genes: HFBJIN_10905

33. fatty-acid--CoA ligase (Iso-C17:0), EC 6.2.1.3
   ATP + CoA + fa11 => PPi + AMP + Iso-C17:0 CoA  (cytosol)
   Genes: HFBJIN_10905

34. acyl coa transferase (c18:1(c9)), EC 6.2.1.3
   ATP + CoA + Oleate => PPi + H+ + AMP + cis-octadec-9-enoyl-coa  (cytosol)
   Genes: HFBJIN_10905

Subsystem: 6-gingerol analog biosynthesis (engineered)